Pathway: Microbial metabolism in diverse environments - Marmota marmota marmota (Alpine marmot)
KEGG pathway mmma01120
Organism: Marmota marmota marmota (Alpine marmot) (Eukaryotes > Animals > Mammals > Rodents)
Genes are placed on KEGG's reference pathway by orthology. The organism may not use every step.
Class: Pathway map

Pentose phosphate pathway (Pentose phosphate cycle) (module M00004, complete in this genome)
(1) beta-D-Glucose 6-phosphate <=> D-Glucono-1,5-lactone 6-phosphate. beta-D-Glucose 6-phosphate + NADP+ <=> D-Glucono-1,5-lactone 6-phosphate + NADPH + H+ (R02736, EC 1.1.1.363, 1.1.1.49). Catalysed by glucose-6-phosphate 1-dehydrogenase: G6pd (107160283). Alternatively: beta-D-Glucose 6-phosphate + NAD+ <=> D-Glucono-1,5-lactone 6-phosphate + NADH + H+ (R10907, EC 1.1.1.363). Catalysed by glucose-6-phosphate 1-dehydrogenase: G6pd.
(2) D-Glucono-1,5-lactone 6-phosphate <=> 6-Phospho-D-gluconate. D-Glucono-1,5-lactone 6-phosphate + H2O <=> 6-Phospho-D-gluconate (R02035, EC 3.1.1.31). Catalysed by 6-phosphogluconolactonase: Pgls (107145341).
(3) 6-Phospho-D-gluconate <=> D-Ribulose 5-phosphate. 6-Phospho-D-gluconate + NADP+ <=> D-Ribulose 5-phosphate + CO2 + NADPH + H+ (R01528, EC 1.1.1.44). Catalysed by 6-phosphogluconate dehydrogenase: Pgd (107155513). Alternatively: 6-Phospho-D-gluconate + NAD+ <=> D-Ribulose 5-phosphate + CO2 + NADH + H+ (R10221, EC 1.1.1.343). Catalysed by 6-phosphogluconate dehydrogenase: Pgd.
(4) D-Ribulose 5-phosphate <=> D-Xylulose 5-phosphate (R01529, EC 5.1.3.1). Catalysed by ribulose-phosphate 3-epimerase: Rpe (107138382), 107143914.
(5) From the product of step 3: D-Ribulose 5-phosphate <=> D-Ribose 5-phosphate. D-Ribose 5-phosphate <=> D-Ribulose 5-phosphate (R01056, EC 5.3.1.6). Catalysed by ribose 5-phosphate isomerase A: Rpia (107159745).
(6) D-Ribose 5-phosphate + D-Xylulose 5-phosphate <=> Sedoheptulose 7-phosphate + D-Glyceraldehyde 3-phosphate. Sedoheptulose 7-phosphate + D-Glyceraldehyde 3-phosphate <=> D-Ribose 5-phosphate + D-Xylulose 5-phosphate (R01641, EC 2.2.1.1). Catalysed by transketolase: Tktl2 (107142670), Tkt (107149625), Tktl1 (107160277).
(7) Sedoheptulose 7-phosphate + D-Glyceraldehyde 3-phosphate <=> D-Erythrose 4-phosphate + D-Fructose 6-phosphate (R08575, EC 2.2.1.2). Catalysed by transaldolase: Taldo1 (107156913).
(8) D-Erythrose 4-phosphate + D-Xylulose 5-phosphate <=> D-Fructose 6-phosphate + D-Glyceraldehyde 3-phosphate. D-Fructose 6-phosphate + D-Glyceraldehyde 3-phosphate <=> D-Erythrose 4-phosphate + D-Xylulose 5-phosphate (R01067, EC 2.2.1.1). Catalysed by transketolase: Tktl2, Tkt, Tktl1.
(9) D-Fructose 6-phosphate <=> alpha-D-Glucose 6-phosphate. alpha-D-Glucose 6-phosphate <=> D-Fructose 6-phosphate (R13199, EC 5.3.1.9). Catalysed by glucose-6-phosphate isomerase: Gpi (107151509).
(10) alpha-D-Glucose 6-phosphate <=> beta-D-Glucose 6-phosphate (R02739, EC 5.3.1.9). Catalysed by glucose-6-phosphate isomerase: Gpi.

Reductive pentose phosphate cycle (Calvin cycle) (module M00165, partly present)
(1) CO2 + D-Ribulose 1,5-bisphosphate <=> 3-Phospho-D-glycerate. Reaction R00024. No gene is listed for this step.
(2) 3-Phospho-D-glycerate <=> 3-Phospho-D-glyceroyl phosphate. ATP + 3-Phospho-D-glycerate <=> ADP + 3-Phospho-D-glyceroyl phosphate (R01512, EC 2.7.2.3). Catalysed by phosphoglycerate kinase: 107144087, 107144088, Pgk1 (107160940).
(3) 3-Phospho-D-glyceroyl phosphate <=> D-Glyceraldehyde 3-phosphate. D-Glyceraldehyde 3-phosphate + Orthophosphate + NAD+ <=> 3-Phospho-D-glyceroyl phosphate + NADH + H+ (R01061, EC 1.2.1.12). Catalysed by glyceraldehyde 3-phosphate dehydrogenase (phosphorylating): 107140384, Tpt1 (107141055), Gapdh (107154961), 107156214, 107158319.
(4) D-Glyceraldehyde 3-phosphate <=> Glycerone phosphate (R01015, EC 5.3.1.1). Catalysed by triosephosphate isomerase (TIM): Tpi1 (107154939).
(5) D-Glyceraldehyde 3-phosphate + Glycerone phosphate <=> D-Fructose 1,6-bisphosphate. D-Fructose 1,6-bisphosphate <=> Glycerone phosphate + D-Glyceraldehyde 3-phosphate (R01068, EC 4.1.2.13). Catalysed by fructose-bisphosphate aldolase, class I: Aldoa (107146917), Aldob (107147742), Aldoc (107155261).
(6) D-Fructose 1,6-bisphosphate <=> D-Fructose 6-phosphate. D-Fructose 1,6-bisphosphate + H2O <=> D-Fructose 6-phosphate + Orthophosphate (R00762, EC 3.1.3.11). Catalysed by fructose-1,6-bisphosphatase I: Fbp1 (107157625), Fbp2 (107157629).
(7) D-Fructose 6-phosphate + D-Glyceraldehyde 3-phosphate <=> D-Erythrose 4-phosphate + D-Xylulose 5-phosphate. Reaction R01067 (Tktl2, Tkt, Tktl1), as in step 8 of module M00004.
(8) D-Erythrose 4-phosphate + Glycerone phosphate <=> Sedoheptulose 1,7-bisphosphate. Sedoheptulose 1,7-bisphosphate <=> Glycerone phosphate + D-Erythrose 4-phosphate (R01829, EC 4.1.2.13). Catalysed by fructose-bisphosphate aldolase, class I: Aldoa, Aldob, Aldoc.
(9) From the product of step 7: D-Erythrose 4-phosphate + D-Fructose 6-phosphate <=> Sedoheptulose 7-phosphate + D-Glyceraldehyde 3-phosphate. Reaction R08575 (Taldo1), as in step 7 of module M00004.
(10) From the product of step 8: Sedoheptulose 1,7-bisphosphate <=> Sedoheptulose 7-phosphate. Reaction R01845. No gene is listed for this step.
(11) Sedoheptulose 7-phosphate + D-Glyceraldehyde 3-phosphate <=> D-Ribose 5-phosphate + D-Xylulose 5-phosphate. Reaction R01641 (Tktl2, Tkt, Tktl1), as in step 6 of module M00004.
(12) D-Ribose 5-phosphate <=> D-Ribulose 5-phosphate. Reaction R01056 (Rpia), as in step 5 of module M00004.
(13) From the product of step 11: D-Xylulose 5-phosphate <=> D-Ribulose 5-phosphate. Reaction R01529 (Rpe, 107143914), as in step 4 of module M00004.
(14) D-Ribulose 5-phosphate <=> D-Ribulose 1,5-bisphosphate. Reaction R01523. No gene is listed for this step.

Further reactions
Acetyl-CoA <=> Malonyl-CoA. ATP + Acetyl-CoA + HCO3- <=> ADP + Orthophosphate + Malonyl-CoA (R00742, EC 6.4.1.2). Catalysed by acetyl-CoA carboxylase / biotin carboxylase 2: Acacb (107154522); acetyl-CoA carboxylase / biotin carboxylase 1: Acaca (107150363).
3-Hydroxypropionyl-CoA <=> Propenoyl-CoA. 3-Hydroxypropionyl-CoA <=> Propenoyl-CoA + H2O (R03045, EC 4.2.1.17). Catalysed by enoyl-CoA hydratase: Echs1 (107152881); enoyl-CoA hydratase / 3-hydroxyacyl-CoA dehydrogenase / 3,2-trans-enoyl-CoA isomerase: 107154337, 107154339; enoyl-CoA hydratase / long-chain 3-hydroxyacyl-CoA dehydrogenase: Hadha (107137442).
Propanoyl-CoA <=> (S)-Methylmalonyl-CoA. ATP + Propanoyl-CoA + HCO3- <=> ADP + Orthophosphate + (S)-Methylmalonyl-CoA (R01859, EC 6.4.1.3). Catalysed by propionyl-CoA carboxylase alpha subunit: Pcca (107140928); propionyl-CoA carboxylase beta subunit: Pccb (107143372).
(S)-Methylmalonyl-CoA <=> (R)-Methylmalonyl-CoA. (R)-Methylmalonyl-CoA <=> (S)-Methylmalonyl-CoA (R02765, EC 5.1.99.1). Catalysed by methylmalonyl-CoA/ethylmalonyl-CoA epimerase: Mcee (107148484).
(R)-Methylmalonyl-CoA <=> Succinyl-CoA (R00833, EC 5.4.99.2). Catalysed by methylmalonyl-CoA mutase: Mmut (107143983).
Succinate <=> Fumarate. Quinone + Succinate <=> Hydroquinone + Fumarate (R02164, EC 1.3.5.1). Catalysed by succinate dehydrogenase (ubiquinone) flavoprotein subunit: Sdha (107146296); succinate dehydrogenase (ubiquinone) iron-sulfur subunit: Sdhb (107141579); succinate dehydrogenase (ubiquinone) cytochrome b560 subunit: Sdhc (107147466); succinate dehydrogenase (ubiquinone) membrane anchor subunit: Sdhd (107145856), 107150640, 107151812.
Fumarate <=> (S)-Malate. (S)-Malate <=> Fumarate + H2O (R01082, EC 4.2.1.2). Catalysed by fumarate hydratase, class II: Fh (107140458).
Crotonoyl-CoA <=> (S)-3-Hydroxybutanoyl-CoA. (S)-3-Hydroxybutanoyl-CoA <=> Crotonoyl-CoA + H2O (R03026, EC 4.2.1.17). Catalysed by enoyl-CoA hydratase: Echs1; enoyl-CoA hydratase / 3-hydroxyacyl-CoA dehydrogenase / 3,2-trans-enoyl-CoA isomerase: 107154337, 107154339; enoyl-CoA hydratase / long-chain 3-hydroxyacyl-CoA dehydrogenase: Hadha.
(S)-3-Hydroxybutanoyl-CoA <=> Acetoacetyl-CoA. (S)-3-Hydroxybutanoyl-CoA + NAD+ <=> Acetoacetyl-CoA + NADH + H+ (R01975, EC 1.1.1.35). Catalysed by 3-hydroxyacyl-CoA dehydrogenase: Hadh (107141376); enoyl-CoA hydratase / 3-hydroxyacyl-CoA dehydrogenase / 3,2-trans-enoyl-CoA isomerase: 107154337, 107154339.
Acetoacetyl-CoA <=> Acetyl-CoA. 2 Acetyl-CoA <=> CoA + Acetoacetyl-CoA (R00238, EC 2.3.1.9). Catalysed by acetyl-CoA C-acetyltransferase: Acat1 (107145885), Acat2 (107153119).
Pyruvate <=> Oxaloacetate. ATP + Pyruvate + HCO3- <=> ADP + Orthophosphate + Oxaloacetate (R00344, EC 6.4.1.1). Catalysed by pyruvate carboxylase: Pc (107156990).
Oxaloacetate <=> (S)-Malate. (S)-Malate + NAD+ <=> Oxaloacetate + NADH + H+ (R00342, EC 1.1.1.37). Catalysed by malate dehydrogenase: Mdh1 (107137247); malate dehydrogenase: Mdh2 (107147052).
2-Oxoglutarate <=> Isocitrate. Isocitrate + NADP+ <=> 2-Oxoglutarate + CO2 + NADPH + H+ (R00267, EC 1.1.1.42). Catalysed by isocitrate dehydrogenase: Idh1 (107138651), Idh2 (107148422).
Isocitrate <=> cis-Aconitate. Isocitrate <=> cis-Aconitate + H2O (R01900, EC 4.2.1.3). Catalysed by aconitate hydratase: Aco1 (107147863), Aco2 (107155767).
cis-Aconitate <=> Citrate. Citrate <=> cis-Aconitate + H2O (R01325, EC 4.2.1.3). Catalysed by aconitate hydratase: Aco1, Aco2.
Citrate <=> Acetyl-CoA. ATP + Citrate + CoA <=> ADP + Orthophosphate + Acetyl-CoA + Oxaloacetate (R00352, EC 2.3.3.8). Catalysed by ATP citrate (pro-S)-lyase: Acly (107150582).
(2S)-Ethylmalonyl-CoA <=> (2R)-Ethylmalonyl-CoA (R09979, EC 5.1.99.1). Catalysed by methylmalonyl-CoA/ethylmalonyl-CoA epimerase: Mcee.
Oxaloacetate + Acetyl-CoA <=> Citrate. Citrate + CoA <=> Acetyl-CoA + H2O + Oxaloacetate (R00351, EC 2.3.3.1). Catalysed by citrate synthase: Cs (107140173).
Isocitrate <=> Oxalosuccinate. Isocitrate + NADP+ <=> Oxalosuccinate + NADPH + H+ (R01899, EC 1.1.1.42). Catalysed by isocitrate dehydrogenase: Idh1, Idh2.
Oxalosuccinate <=> 2-Oxoglutarate. Oxalosuccinate <=> 2-Oxoglutarate + CO2 (R00268, EC 1.1.1.42). Catalysed by isocitrate dehydrogenase: Idh1, Idh2.
2-Oxoglutarate <=> L-Glutamate. L-Glutamate + NADP+ + H2O <=> 2-Oxoglutarate + Ammonia + NADPH + H+ (R00248, EC 1.4.1.3). Catalysed by glutamate dehydrogenase (NAD(P)+): Glud1 (107154450).
Glutaryl-CoA <=> Crotonoyl-CoA. Glutaryl-CoA + Electron-transferring flavoprotein <=> Crotonoyl-CoA + Reduced electron-transferring flavoprotein + CO2 (R02488, EC 1.3.8.6). Catalysed by glutaryl-CoA dehydrogenase: Gcdh (107145245).
L-2-Aminoadipate <=> 2-Oxoadipate. L-2-Aminoadipate + 2-Oxoglutarate <=> 2-Oxoadipate + L-Glutamate (R01939, EC 2.6.1.39). Catalysed by kynurenine/2-aminoadipate aminotransferase: Aadat (107142714).
Glycine <=> L-Serine. 5,10-Methylenetetrahydrofolate + Glycine + H2O <=> Tetrahydrofolate + L-Serine (R00945, EC 2.1.2.1). Catalysed by glycine hydroxymethyltransferase: Shmt2 (107140141), Shmt1 (107157192).
L-Serine <=> Hydroxypyruvate. L-Serine + Glyoxylate <=> Hydroxypyruvate + Glycine (R00588, EC 2.6.1.45). Catalysed by alanine-glyoxylate transaminase / serine-glyoxylate transaminase / serine-pyruvate transaminase: Agxt (107138863).
Hydroxypyruvate <=> D-Glycerate. D-Glycerate + NAD+ <=> Hydroxypyruvate + NADH + H+ (R01388, EC 1.1.1.81). Catalysed by glyoxylate/hydroxypyruvate reductase: Grhpr (107147789).
D-Glycerate <=> 2-Phospho-D-glycerate. D-Glycerate + ATP <=> 2-Phospho-D-glycerate + ADP (R08572, EC 2.7.1.165). Catalysed by glycerate 2-kinase: Glyctk (107143409).
2-Phospho-D-glycerate <=> Phosphoenolpyruvate. 2-Phospho-D-glycerate <=> Phosphoenolpyruvate + H2O (R00658, EC 4.2.1.11). Catalysed by enolase 1/2/3: 107154935, Eno1 (107155530), Eno3 (107159409).
5-Carboxy-2-pentenoyl-CoA <=> (3S)-3-Hydroxyadipyl-CoA. 5-Carboxy-2-pentenoyl-CoA + H2O <=> (3S)-3-Hydroxyadipyl-CoA (R06942, EC 4.2.1.17). Catalysed by enoyl-CoA hydratase: Echs1; enoyl-CoA hydratase / 3-hydroxyacyl-CoA dehydrogenase / 3,2-trans-enoyl-CoA isomerase: 107154337, 107154339; enoyl-CoA hydratase / long-chain 3-hydroxyacyl-CoA dehydrogenase: Hadha.
(3S)-3-Hydroxyadipyl-CoA <=> 3-Oxoadipyl-CoA. (3S)-3-Hydroxyadipyl-CoA + NAD+ <=> 3-Oxoadipyl-CoA + NADH + H+ (R06941, EC 1.1.1.35). Catalysed by 3-hydroxyacyl-CoA dehydrogenase: Hadh; enoyl-CoA hydratase / 3-hydroxyacyl-CoA dehydrogenase / 3,2-trans-enoyl-CoA isomerase: 107154337, 107154339.
Oxaloacetate <=> L-Aspartate. L-Aspartate + 2-Oxoglutarate <=> Oxaloacetate + L-Glutamate (R00355, EC 2.6.1.1). Catalysed by aspartate aminotransferase, cytoplasmic: Got1 (107149784), Got1l1 (107155338); aspartate aminotransferase, mitochondrial: Got2 (107144811), 107159797.
Pyruvate <=> L-Alanine. L-Alanine + 2-Oxoglutarate <=> Pyruvate + L-Glutamate (R00258, EC 2.6.1.2). Catalysed by alanine transaminase: 107143036, Gpt2 (107144896).
Acetate <=> Acetyl-CoA. ATP + Acetate + CoA <=> AMP + Diphosphate + Acetyl-CoA (R00235, EC 6.2.1.1). Catalysed by acetyl-CoA synthetase: Acss2 (107138707), Acss1 (107148375).
Formate + Tetrahydrofolate <=> 10-Formyltetrahydrofolate. Tetrahydrofolate + Formate + ATP <=> ADP + Orthophosphate + 10-Formyltetrahydrofolate (R00943, EC 6.3.4.3). Catalysed by methylenetetrahydrofolate dehydrogenase (NADP+) / methenyltetrahydrofolate cyclohydrolase / formyltetrahydrofolate synthetase: Mthfd1 (107146007).
10-Formyltetrahydrofolate <=> 5,10-Methenyltetrahydrofolate. 5,10-Methenyltetrahydrofolate + H2O <=> 10-Formyltetrahydrofolate + H+ (R01655, EC 3.5.4.9). Catalysed by methylenetetrahydrofolate dehydrogenase (NADP+) / methenyltetrahydrofolate cyclohydrolase / formyltetrahydrofolate synthetase: Mthfd1.
5,10-Methenyltetrahydrofolate <=> 5,10-Methylenetetrahydrofolate. 5,10-Methylenetetrahydrofolate + NADP+ <=> 5,10-Methenyltetrahydrofolate + NADPH (R01220, EC 1.5.1.5). Catalysed by methylenetetrahydrofolate dehydrogenase (NADP+) / methenyltetrahydrofolate cyclohydrolase / formyltetrahydrofolate synthetase: Mthfd1.
(2R)-3-Sulfolactate <=> 3-Sulfopyruvate. (2R)-3-Sulfolactate + NAD+ <=> 3-Sulfopyruvate + NADH + H+ (R07136, EC 1.1.1.37). Catalysed by malate dehydrogenase: Mdh1; malate dehydrogenase: Mdh2.
3-Oxopropanoate <=> Acetyl-CoA. 3-Oxopropanoate + CoA + NAD+ <=> Acetyl-CoA + CO2 + NADH + H+ (R00705, EC 1.2.1.18, 1.2.1.27). Catalysed by malonate-semialdehyde dehydrogenase (acetylating) / methylmalonate-semialdehyde dehydrogenase: Aldh6a1 (107149161).
3-Oxopropanoate <=> Acetyl-CoA. 3-Oxopropanoate + CoA + NADP+ <=> Acetyl-CoA + CO2 + NADPH + H+ (R00706, EC 1.2.1.18). Catalysed by malonate-semialdehyde dehydrogenase (acetylating) / methylmalonate-semialdehyde dehydrogenase: Aldh6a1.
Glycerone <=> Glycerone phosphate. ATP + Glycerone <=> ADP + Glycerone phosphate (R01011, EC 2.7.1.29). Catalysed by triose/dihydroxyacetone kinase / FAD-AMP lyase (cyclizing): Tkfc (107135891).
D-Fructose 6-phosphate <=> D-Fructose 1,6-bisphosphate. ATP + D-Fructose 6-phosphate <=> ADP + D-Fructose 1,6-bisphosphate (R00756, EC 2.7.1.11). Catalysed by 6-phosphofructokinase 1: Pfkl (107136169), Pfkm (107148581), Pfkp (107150196).
(S)-Malate <=> Pyruvate + CO2. (S)-Malate + NADP+ <=> Pyruvate + CO2 + NADPH + H+ (R00216, EC 1.1.1.40). Catalysed by malate dehydrogenase (oxaloacetate-decarboxylating)(NADP+): Me1 (107153516), Me3 (107156667).
Sulfate <=> Adenylyl sulfate. ATP + Sulfate <=> Diphosphate + Adenylyl sulfate (R00529, EC 2.7.7.4). Catalysed by 3'-phosphoadenosine 5'-phosphosulfate synthase: Papss1 (107141373), Papss2 (107153338).
Adenylyl sulfate <=> 3'-Phosphoadenylyl sulfate. ATP + Adenylyl sulfate <=> ADP + 3'-Phosphoadenylyl sulfate (R00509, EC 2.7.1.25). Catalysed by 3'-phosphoadenosine 5'-phosphosulfate synthase: Papss1, Papss2.
Acetaldehyde <=> Acetate. Acetaldehyde + NAD+ + H2O <=> Acetate + NADH + H+ (R00710, EC 1.2.1.3). Catalysed by aldehyde dehydrogenase (NAD+): Aldh1b1 (107147775), Aldh16a1 (107151252), Aldh2 (107156443), Aldh3a2 (107157132); aldehyde dehydrogenase family 9 member A1: Aldh9a1 (107147436); aldehyde dehydrogenase family 7 member A1: Aldh7a1 (107143029).
Acetaldehyde <=> Acetate. Acetaldehyde + NADP+ + H2O <=> Acetate + NADPH + H+ (R00711, EC 1.2.1.5). Catalysed by aldehyde dehydrogenase (NAD(P)+): 107135191, 107157016, Aldh3b1 (107157018), Aldh3a1 (107157129).
Ethylene oxide <=> Ethylene glycol. Ethylene oxide + H2O <=> Ethylene glycol (R05842, EC 3.3.2.10). Catalysed by soluble epoxide hydrolase / lipid-phosphate phosphatase: Ephx2 (107153899).
Glycolate <=> Glyoxylate. Glycolate + NADP+ <=> Glyoxylate + NADPH + H+ (R00465, EC 1.1.1.79). Catalysed by glyoxylate/hydroxypyruvate reductase: Grhpr.
Glycolate <=> Glyoxylate. Glycolate + Oxygen <=> Glyoxylate + Hydrogen peroxide (R00475, EC 1.1.3.15). Catalysed by (S)-2-hydroxy-acid oxidase: Hao1 (107139935).
Succinate <=> Succinyl-CoA. ITP + Succinate + CoA <=> IDP + Orthophosphate + Succinyl-CoA (R00727, EC 6.2.1.4). Catalysed by succinyl-CoA synthetase alpha subunit: Suclg1 (107154253); succinyl-CoA synthetase beta subunit: Sucla2 (107141044), Suclg2 (107150010).
Fumarate + Acetoacetate <=> 4-Fumarylacetoacetate. Acetoacetate + Fumarate <=> 4-Fumarylacetoacetate + H2O (R01364, EC 3.7.1.2). Catalysed by fumarylacetoacetase: Fah (107137892).
Pyruvate <=> Phosphoenolpyruvate. ATP + Pyruvate <=> ADP + Phosphoenolpyruvate (R00200, EC 2.7.1.40). Catalysed by pyruvate kinase: Pkm (107137969).
Pyruvate <=> Acetyl-CoA. Pyruvate + CoA + NAD+ <=> Acetyl-CoA + CO2 + NADH + H+ (R00209, EC 1.2.1.104). Catalysed by pyruvate dehydrogenase E1 component subunit alpha: Pdha2 (107141140), Pdha1 (107144140), 107161117; pyruvate dehydrogenase E1 component subunit beta: Pdhb (107149656); dihydrolipoyl dehydrogenase: Dld (107144538); pyruvate dehydrogenase E2 component (dihydrolipoyllysine-residue acetyltransferase): Dlat (107145858).
Succinate semialdehyde <=> Succinate. Succinate semialdehyde + NAD+ + H2O <=> Succinate + NADH + H+ (R00713, EC 1.2.1.24). Catalysed by succinate-semialdehyde dehydrogenase: Aldh5a1 (107149296).
Oxaloacetate <=> Phosphoenolpyruvate. GTP + Oxaloacetate <=> GDP + Phosphoenolpyruvate + CO2 (R00431, EC 4.1.1.32). Catalysed by phosphoenolpyruvate carboxykinase (GTP): Pck1 (107137458), Pck2 (107147855).
Oxaloacetate <=> Phosphoenolpyruvate. ITP + Oxaloacetate <=> IDP + Phosphoenolpyruvate + CO2 (R00726, EC 4.1.1.32). Catalysed by phosphoenolpyruvate carboxykinase (GTP): Pck1, Pck2.
L-Glutamate <=> 2-Oxoglutarate. L-Glutamate + NAD+ + H2O <=> 2-Oxoglutarate + Ammonia + NADH + H+ (R00243, EC 1.4.1.3). Catalysed by glutamate dehydrogenase (NAD(P)+): Glud1.
2-Oxoglutarate <=> Succinyl-CoA. 2-Oxoglutarate + CoA + NAD+ <=> Succinyl-CoA + CO2 + NADH + H+ (R08549, EC 1.2.1.105). Catalysed by 2-oxoglutarate dehydrogenase E1 component: Ogdh (107146224), Ogdhl (107153361); dihydrolipoyl dehydrogenase: Dld; 2-oxoglutarate dehydrogenase E2 component (dihydrolipoamide succinyltransferase): Dlst (107149261).
L-Glutamate <=> 4-Aminobutanoate. L-Glutamate <=> 4-Aminobutanoate + CO2 (R00261, EC 4.1.1.15). Catalysed by glutamate decarboxylase: Gad1 (107136916), Gad2 (107150323).
4-Aminobutanoate <=> Succinate semialdehyde. 4-Aminobutanoate + 2-Oxoglutarate <=> Succinate semialdehyde + L-Glutamate (R01648, EC 2.6.1.19). Catalysed by 4-aminobutyrate aminotransferase / (S)-3-amino-2-methylpropionate transaminase: Abat (107146635).
L-Glutamate <=> L-Glutamyl-tRNA(Glu). tRNA(Glu) + L-Glutamate + ATP <=> L-Glutamyl-tRNA(Glu) + Diphosphate + AMP (R05578, EC 6.1.1.17). Catalysed by glutamyl-tRNA synthetase: 107146377, Ears2 (107146867); bifunctional glutamyl/prolyl-tRNA synthetase: Eprs1 (107140540).
5-Aminolevulinate <=> Porphobilinogen. 2 5-Aminolevulinate <=> Porphobilinogen + 2 H2O (R00036, EC 4.2.1.24). Catalysed by porphobilinogen synthase: Alad (107147678).
Porphobilinogen <=> Hydroxymethylbilane. 4 Porphobilinogen + H2O <=> Hydroxymethylbilane + 4 Ammonia (R00084, EC 2.5.1.61). Catalysed by hydroxymethylbilane synthase: Hmbs (107145787).
Hydroxymethylbilane <=> Uroporphyrinogen III. Hydroxymethylbilane <=> Uroporphyrinogen III + H2O (R03165, EC 4.2.1.75). Catalysed by uroporphyrinogen-III synthase: Uros (107152860).
Isocitrate <=> 2-Oxoglutarate. Isocitrate + NAD+ <=> 2-Oxoglutarate + CO2 + NADH + H+ (R00709, EC 1.1.1.41). Catalysed by isocitrate dehydrogenase (NAD+): Idh3a (107137903), Idh3b (107139347), 107158369, Idh3g (107160294).
3-Phospho-D-glycerate <=> 3-Phosphonooxypyruvate. 3-Phospho-D-glycerate + NAD+ <=> 3-Phosphonooxypyruvate + NADH + H+ (R01513, EC 1.1.1.95). Catalysed by D-3-phosphoglycerate dehydrogenase / 2-oxoglutarate reductase: Phgdh (107156211).
D-Ribose 5-phosphate <=> 5-Phospho-alpha-D-ribose 1-diphosphate. ATP + D-Ribose 5-phosphate <=> AMP + 5-Phospho-alpha-D-ribose 1-diphosphate (R01049, EC 2.7.6.1). Catalysed by ribose-phosphate pyrophosphokinase: Prps2 (107144125), Prps1 (107152410), Prps1l1 (107152657).
L-Pipecolate <=> (S)-2,3,4,5-Tetrahydropyridine-2-carboxylate. L-Pipecolate + Oxygen <=> (S)-2,3,4,5-Tetrahydropyridine-2-carboxylate + Hydrogen peroxide (R02204, EC 1.5.3.7). Catalysed by sarcosine oxidase / L-pipecolate oxidase: Pipox (107155242).
L-2-Aminoadipate 6-semialdehyde <=> L-2-Aminoadipate. L-2-Aminoadipate 6-semialdehyde + NAD+ + H2O <=> L-2-Aminoadipate + NADH + H+ (R03102, EC 1.2.1.31). Catalysed by aldehyde dehydrogenase family 7 member A1: Aldh7a1.
L-2-Aminoadipate 6-semialdehyde <=> L-2-Aminoadipate. L-2-Aminoadipate 6-semialdehyde + NADP+ + H2O <=> L-2-Aminoadipate + NADPH + H+ (R03103, EC 1.2.1.31). Catalysed by aldehyde dehydrogenase family 7 member A1: Aldh7a1.
L-Serine <=> 5,10-Methylenetetrahydromethanopterin. L-Serine + 5,6,7,8-Tetrahydromethanopterin <=> 5,10-Methylenetetrahydromethanopterin + Glycine + H2O (R09099, EC 2.1.2.1). Catalysed by glycine hydroxymethyltransferase: Shmt2, Shmt1.
2-Phospho-D-glycerate <=> 3-Phospho-D-glycerate (R01518, EC 5.4.2.11). Catalysed by 2,3-bisphosphoglycerate-dependent phosphoglycerate mutase: Pgam2 (107146212), Pgam1 (107149762); bisphosphoglycerate/phosphoglycerate mutase: Bpgm (107149035).
alpha-D-Glucose 6-phosphate <=> beta-D-Fructose 6-phosphate (R02740, EC 5.3.1.9). Catalysed by glucose-6-phosphate isomerase: Gpi.
Homogentisate <=> 4-Maleylacetoacetate. Homogentisate + Oxygen <=> 4-Maleylacetoacetate (R02519, EC 1.13.11.5). Catalysed by homogentisate 1,2-dioxygenase: Hgd (107143261).
4-Maleylacetoacetate <=> 4-Fumarylacetoacetate (R03181, EC 5.2.1.2). Catalysed by maleylacetoacetate isomerase: Gstz1 (107149532).
3-Fumarylpyruvate <=> Fumarate + Pyruvate. 3-Fumarylpyruvate + H2O <=> Fumarate + Pyruvate (R01085, EC 3.7.1.5). Catalysed by acylpyruvate hydrolase: Fahd1 (107146734).
Gentisate aldehyde <=> 2,5-Dihydroxybenzoate. 2,5-Dihydroxybenzoate + Hydrogen peroxide <=> Gentisate aldehyde + Oxygen + H2O (R02657, EC 1.2.3.1). Catalysed by aldehyde oxidase: 107138360, Aox1 (107138590), 107138591.
S-(Hydroxymethyl)glutathione <=> S-Formylglutathione. S-(Hydroxymethyl)glutathione + NAD+ <=> S-Formylglutathione + NADH + H+ (R06983, EC 1.1.1.284). Catalysed by S-(hydroxymethyl)glutathione dehydrogenase / alcohol dehydrogenase: Adh5 (107141333).
S-Formylglutathione <=> Formate. S-Formylglutathione + H2O <=> Formate + Glutathione (R00527, EC 3.1.2.12). Catalysed by S-formylglutathione hydrolase: Esd (107141046), 107147170.
5-Methyltetrahydrofolate <=> 5,10-Methylenetetrahydrofolate. 5-Methyltetrahydrofolate + NADP+ <=> 5,10-Methylenetetrahydrofolate + NADPH + H+ (R01224, EC 1.5.1.53). Catalysed by methylenetetrahydrofolate reductase (NADPH): Mthfr (107155492).
D-Gluconic acid <=> 6-Phospho-D-gluconate. ATP + D-Gluconic acid <=> ADP + 6-Phospho-D-gluconate (R01737, EC 2.7.1.12). Catalysed by gluconokinase: Idnk (107159478).
Xanthine <=> Urate. Xanthine + NAD+ + H2O <=> Urate + NADH + H+ (R02103, EC 1.17.1.4). Catalysed by xanthine dehydrogenase/oxidase: Xdh (107137376).
Urate <=> 5-Hydroxyisourate. Urate + Oxygen + H2O <=> 5-Hydroxyisourate + Hydrogen peroxide (R02106, EC 1.7.3.3). Catalysed by urate oxidase: 107158292.
5-Hydroxyisourate <=> 5-Hydroxy-2-oxo-4-ureido-2,5-dihydro-1H-imidazole-5-carboxylate. 5-Hydroxyisourate + H2O <=> 5-Hydroxy-2-oxo-4-ureido-2,5-dihydro-1H-imidazole-5-carboxylate (R06601, EC 3.5.2.17). Catalysed by 5-hydroxyisourate hydrolase: 107143060, 107150795.
Allantoate <=> (S)-Ureidoglycolate + Urea. Allantoate + H2O <=> (S)-Ureidoglycolate + Urea (R02422, EC 3.5.3.4). Catalysed by allantoicase: Allc (107137159).
Ammonia <=> L-Glutamine. ATP + L-Glutamate + Ammonia <=> ADP + Orthophosphate + L-Glutamine (R00253, EC 6.3.1.2). Catalysed by glutamine synthetase: Glul (107147322).
1,3,7-Trimethyluric acid <=> 3,6,8-Trimethylallantoin. 1,3,7-Trimethyluric acid + Oxygen + 2 H2O <=> 3,6,8-Trimethylallantoin + CO2 + Hydrogen peroxide (R07981, EC 1.7.3.3). Catalysed by urate oxidase: 107158292.
3'-Phosphoadenylyl sulfate <=> Adenylyl sulfate. 3'-Phosphoadenylyl sulfate + H2O <=> Adenylyl sulfate + Orthophosphate (R00508, EC 3.1.3.7). Catalysed by 3'(2'), 5'-bisphosphate nucleotidase: Bpnt1 (107140537); Golgi-resident PAP phosphatase: Bpnt2 (107142258).
Sulfite <=> Sulfate. Sulfite + Oxygen + H2O <=> Sulfate + Hydrogen peroxide (R00533, EC 1.8.3.1). Catalysed by sulfite oxidase: Suox (107140192).
Hydrogen sulfide <=> S-Sulfanylglutathione. Hydrogen sulfide + Glutathione + Quinone <=> S-Sulfanylglutathione + Hydroquinone (R11929, EC 1.8.5.8). Catalysed by eukaryotic sulfide quinone oxidoreductase: Sqor (107138126).
S-Sulfanylglutathione <=> Sulfite. S-Sulfanylglutathione + Oxygen + H2O <=> Glutathione + Sulfite (R08678, EC 1.13.11.18). Catalysed by sulfur dioxygenase: Ethe1 (107151395).
Methanethiol <=> Hydrogen sulfide. Methanethiol + Oxygen + H2O <=> Hydrogen sulfide + Formaldehyde + Hydrogen peroxide (R01851, EC 1.8.3.4). Catalysed by methanethiol oxidase: Selenbp1 (107156805).
Thiosulfate <=> Sulfite. Thiosulfate + Cyanide ion <=> Sulfite + Thiocyanate (R01931, EC 2.8.1.1). Catalysed by thiosulfate/3-mercaptopyruvate sulfurtransferase: Mpst (107139665), 107139887.
Carbamoyl phosphate <=> Ammonia + CO2. 2 ATP + Ammonia + CO2 + H2O <=> 2 ADP + Orthophosphate + Carbamoyl phosphate (R00149, EC 6.3.4.16). Catalysed by carbamoyl-phosphate synthase (ammonia): Cps1 (107138386).
D-Glucose 1-phosphate <=> UDP-glucose. UTP + D-Glucose 1-phosphate <=> Diphosphate + UDP-glucose (R00289, EC 2.7.7.9). Catalysed by UTP--glucose-1-phosphate uridylyltransferase: Ugp2 (107137242).
UDP-glucose <=> UDP-glucuronate. UDP-glucose + H2O + 2 NAD+ <=> UDP-glucuronate + 2 NADH + 2 H+ (R00286, EC 1.1.1.22). Catalysed by UDPglucose 6-dehydrogenase: Ugdh (107139194).
O-Phospho-L-serine <=> L-Serine. O-Phospho-L-serine + H2O <=> L-Serine + Orthophosphate (R00582, EC 3.1.3.3). Catalysed by phosphoserine phosphatase: Psph (107147000).
Ethanol <=> Acetaldehyde. Ethanol + NADP+ <=> Acetaldehyde + NADPH + H+ (R00746, EC 1.1.1.2). Catalysed by alcohol dehydrogenase (NADP+): Akr1a1 (107141822).
Ethanol <=> Acetaldehyde. Ethanol + NAD+ <=> Acetaldehyde + NADH + H+ (R00754, EC 1.1.1.1). Catalysed by S-(hydroxymethyl)glutathione dehydrogenase / alcohol dehydrogenase: Adh5.
D-Fructose <=> D-Fructose 1-phosphate. ATP + D-Fructose <=> ADP + D-Fructose 1-phosphate (R00866, EC 2.7.1.3). Catalysed by ketohexokinase: Khk (107137430).
D-Fructose 1-phosphate <=> Glycerone phosphate. D-Fructose 1-phosphate <=> Glycerone phosphate + D-Glyceraldehyde (R02568, EC 4.1.2.13). Catalysed by fructose-bisphosphate aldolase, class I: Aldoa, Aldob, Aldoc.
alpha-D-Glucose <=> beta-D-Glucose (R01602, EC 5.1.3.3). Catalysed by aldose 1-epimerase: 107137018, 107137019.
D-Glucono-1,5-lactone <=> D-Gluconic acid. D-Glucono-1,5-lactone + H2O <=> D-Gluconic acid (R01519, EC 3.1.1.17). Catalysed by gluconolactonase: 107133721, 107133770, Rgn (107144332).
beta-D-Glucose <=> beta-D-Glucose 6-phosphate. ATP + beta-D-Glucose <=> ADP + beta-D-Glucose 6-phosphate (R01600, EC 2.7.1.1, 2.7.1.2). Catalysed by hexokinase: Hk3 (107144712), Hk2 (107154239), Hk1 (107154825), Hkdc1 (107154826); glucokinase: Gck (107146217).
beta-D-Glucose <=> beta-D-Glucose 6-phosphate. beta-D-Glucose + ADP <=> beta-D-Glucose 6-phosphate + AMP (R09086, EC 2.7.1.147). Catalysed by ADP-dependent glucokinase: Adpgk (107137963).
alpha-D-Glucose <=> alpha-D-Glucose 6-phosphate. ATP + alpha-D-Glucose <=> ADP + alpha-D-Glucose 6-phosphate (R01786, EC 2.7.1.1, 2.7.1.2). Catalysed by hexokinase: Hk3, Hk2, Hk1, Hkdc1; glucokinase: Gck.
alpha-D-Glucose <=> alpha-D-Glucose 6-phosphate. alpha-D-Glucose + ADP <=> alpha-D-Glucose 6-phosphate + AMP (R09085, EC 2.7.1.147). Catalysed by ADP-dependent glucokinase: Adpgk.
D-Glucose 1-phosphate <=> alpha-D-Glucose 6-phosphate (R00959, EC 5.4.2.2). Catalysed by phosphoglucomutase: Pgm1 (107141691); phosphoglucomutase / phosphopentomutase: Pgm2 (107139174).
Butanoyl-CoA <=> Crotonoyl-CoA. Butanoyl-CoA + FAD <=> FADH2 + Crotonoyl-CoA (R01175, EC 1.3.8.1). Catalysed by butyryl-CoA dehydrogenase: Acads (107158698).
Benzoyl phosphate <=> Benzoate. Benzoyl phosphate + H2O <=> Benzoate + Orthophosphate (R01421, EC 3.6.1.7). Catalysed by acylphosphatase: Acyp2 (107137284), 107145606, Acyp1 (107149325), 107151894.
Pyridoxal <=> 4-Pyridoxate. Pyridoxal + Oxygen + H2O <=> 4-Pyridoxate + Hydrogen peroxide (R01709, EC 1.2.3.1). Catalysed by aldehyde oxidase: 107138360, Aox1, 107138591.
Pyridoxamine <=> Pyridoxal. Pyridoxamine + H2O + Oxygen <=> Pyridoxal + Ammonia + Hydrogen peroxide (R01710, EC 1.4.3.5). Catalysed by pyridoxamine 5'-phosphate oxidase: Pnpo (107160010).
Pyridoxine <=> Pyridoxal. Pyridoxine + Oxygen <=> Pyridoxal + Hydrogen peroxide (R01711, EC 1.4.3.5). Catalysed by pyridoxamine 5'-phosphate oxidase: Pnpo.
L-Threonine <=> Glycine. L-Threonine <=> Glycine + Acetaldehyde (R00751, EC 4.1.2.48). Catalysed by threonine aldolase: 107157734.
(S)-Lactate <=> Pyruvate. (S)-Lactate + NAD+ <=> Pyruvate + NADH + H+ (R00703, EC 1.1.1.27). Catalysed by L-lactate dehydrogenase: Ldha (107135690), Ldhb (107152718), 107153140, 107158177.
epsilon-Caprolactone <=> 6-Hydroxyhexanoic acid. epsilon-Caprolactone + H2O <=> 6-Hydroxyhexanoic acid (R03751, EC 3.1.1.17). Catalysed by gluconolactonase: 107133721, 107133770, Rgn.
6-Hydroxyhexanoic acid <=> Adipate semialdehyde. 6-Hydroxyhexanoic acid + NADP+ <=> Adipate semialdehyde + NADPH + H+ (R05231, EC 1.1.1.2). Catalysed by alcohol dehydrogenase (NADP+): Akr1a1.
3-Hydroxy-3-(4-methylpent-3-en-1-yl)glutaryl-CoA <=> 7-Methyl-3-oxo-6-octenoyl-CoA. 3-Hydroxy-3-(4-methylpent-3-en-1-yl)glutaryl-CoA <=> 7-Methyl-3-oxo-6-octenoyl-CoA + Acetate (R08090, EC 4.1.3.4). Catalysed by hydroxymethylglutaryl-CoA lyase: Hmgcl (107142132), Hmgcll1 (107143678).
3-Hydroxy-5-methylhex-4-enoyl-CoA <=> 5-Methyl-3-oxo-4-hexenoyl-CoA. 3-Hydroxy-5-methylhex-4-enoyl-CoA + NAD+ <=> 5-Methyl-3-oxo-4-hexenoyl-CoA + NADH + H+ (R08094, EC 1.1.1.35). Catalysed by 3-hydroxyacyl-CoA dehydrogenase: Hadh.
O-Phospho-L-serine <=> 3-Phosphonooxypyruvate. O-Phospho-L-serine + 2-Oxoglutarate <=> 3-Phosphonooxypyruvate + L-Glutamate (R04173, EC 2.6.1.52). Catalysed by phosphoserine aminotransferase: Psat1 (107148298).
Protoanemonin <=> cis-Acetylacrylate. Protoanemonin + H2O <=> cis-Acetylacrylate (R05510, EC 3.1.1.45). Catalysed by carboxymethylenebutenolidase: Cmbl (107146378).
cis-4-Carboxymethylenebut-2-en-4-olide <=> 2-Maleylacetate. cis-4-Carboxymethylenebut-2-en-4-olide + H2O <=> 2-Maleylacetate (R03893, EC 3.1.1.45). Catalysed by carboxymethylenebutenolidase: Cmbl.
Chloroacetaldehyde <=> Chloroacetic acid. Chloroacetaldehyde + NAD+ + H2O <=> Chloroacetic acid + NADH + H+ (R05286, EC 1.2.1.3). Catalysed by aldehyde dehydrogenase (NAD+): Aldh1b1, Aldh16a1, Aldh2, Aldh3a2.
trans-3-Chloro-2-propene-1-ol <=> trans-3-Chloroallyl aldehyde. trans-3-Chloro-2-propene-1-ol + NAD+ <=> trans-3-Chloroallyl aldehyde + NADH + H+ (R05233, EC 1.1.1.1). Catalysed by S-(hydroxymethyl)glutathione dehydrogenase / alcohol dehydrogenase: Adh5.
trans-3-Chloroallyl aldehyde <=> trans-3-Chloroacrylic acid. trans-3-Chloroallyl aldehyde + H2O <=> trans-3-Chloroacrylic acid + 2 H+ (R05237, EC 1.2.1.3). Catalysed by aldehyde dehydrogenase (NAD+): Aldh1b1, Aldh16a1, Aldh2, Aldh3a2.
cis-3-Chloro-2-propene-1-ol <=> cis-3-Chloroallyl aldehyde. cis-3-Chloro-2-propene-1-ol + NAD+ <=> cis-3-Chloroallyl aldehyde + NADH + H+ (R05234, EC 1.1.1.1). Catalysed by S-(hydroxymethyl)glutathione dehydrogenase / alcohol dehydrogenase: Adh5.
cis-3-Chloroallyl aldehyde <=> cis-3-Chloroacrylic acid. cis-3-Chloroallyl aldehyde + H2O <=> cis-3-Chloroacrylic acid + 2 H+ (R05238, EC 1.2.1.3). Catalysed by aldehyde dehydrogenase (NAD+): Aldh1b1, Aldh16a1, Aldh2, Aldh3a2.
Phenylacetaldehyde <=> Phenylacetic acid. Phenylacetaldehyde + NAD+ + H2O <=> Phenylacetic acid + NADH + H+ (R02536, EC 1.2.1.5). Catalysed by aldehyde dehydrogenase (NAD(P)+): 107135191, 107157016, Aldh3b1, Aldh3a1.
Phenylacetaldehyde <=> Phenylacetic acid. Phenylacetaldehyde + NADP+ + H2O <=> Phenylacetic acid + NADPH + H+ (R02537, EC 1.2.1.5). Catalysed by aldehyde dehydrogenase (NAD(P)+): 107135191, 107157016, Aldh3b1, Aldh3a1.
cis-2-Chloro-4-carboxymethylenebut-2-en-1,4-olide <=> 2-Chloromaleylacetate. cis-2-Chloro-4-carboxymethylenebut-2-en-1,4-olide + H2O <=> 2-Chloromaleylacetate (R05511, EC 3.1.1.45). Catalysed by carboxymethylenebutenolidase: Cmbl.
trans-4-Carboxymethylenebut-2-en-4-olide <=> 2-Maleylacetate. trans-4-Carboxymethylenebut-2-en-4-olide + H2O <=> 2-Maleylacetate (R06838, EC 3.1.1.45). Catalysed by carboxymethylenebutenolidase: Cmbl.
2,5-Dichloro-carboxymethylenebut-2-en-4-olide <=> 2,5-Dichloro-4-oxohex-2-enedioate. 2,5-Dichloro-carboxymethylenebut-2-en-4-olide + H2O <=> 2,5-Dichloro-4-oxohex-2-enedioate (R06835, EC 3.1.1.45). Catalysed by carboxymethylenebutenolidase: Cmbl.
1-Hydroxymethylnaphthalene <=> 1-Naphthaldehyde. 1-Hydroxymethylnaphthalene + NAD+ <=> 1-Naphthaldehyde + NADH + H+ (R06917, EC 1.1.1.1). Catalysed by S-(hydroxymethyl)glutathione dehydrogenase / alcohol dehydrogenase: Adh5.
(2-Naphthyl)methanol <=> 2-Naphthaldehyde. (2-Naphthyl)methanol + NAD+ <=> 2-Naphthaldehyde + NADH + H+ (R06927, EC 1.1.1.1). Catalysed by S-(hydroxymethyl)glutathione dehydrogenase / alcohol dehydrogenase: Adh5.
2,4-Diamino-6-nitrotoluene <=> 4-Acetamido-2-amino-6-nitrotoluene. 2,4-Diamino-6-nitrotoluene + Acetyl-CoA <=> 4-Acetamido-2-amino-6-nitrotoluene + CoA (R08036, EC 2.3.1.5). Catalysed by arylamine N-acetyltransferase: 107153956, 107153957.
5-Fluoromuconolactone <=> 2-Maleylacetate. 5-Fluoromuconolactone + H2O <=> 2-Maleylacetate + Hydrofluoric acid (R08120, EC 3.1.1.45). Catalysed by carboxymethylenebutenolidase: Cmbl.
4-Fluoromuconolactone <=> 2-Maleylacetate. 4-Fluoromuconolactone + H2O <=> 2-Maleylacetate + Hydrofluoric acid (R08121, EC 3.1.1.45). Catalysed by carboxymethylenebutenolidase: Cmbl.
L-Fucose <=> L-Fucono-1,5-lactone. L-Fucose + NAD+ <=> L-Fucono-1,5-lactone + NADH + H+ (R08926, EC 1.1.1.122). Catalysed by D-threo-aldose 1-dehydrogenase: Hsd17b14 (107151274).
L-Fuconate <=> 2-Dehydro-3-deoxy-L-fuconate. L-Fuconate <=> 2-Dehydro-3-deoxy-L-fuconate + H2O (R03688, EC 4.2.1.68). Catalysed by L-fuconate dehydratase: Enosf1 (107139606).
2,3,5-Trichlorodienelactone <=> 2,3,5-Trichloromaleylacetate. 2,3,5-Trichlorodienelactone + H2O <=> 2,3,5-Trichloromaleylacetate (R09136, EC 3.1.1.45). Catalysed by carboxymethylenebutenolidase: Cmbl.
3-Chloro-2-methyldienelactone <=> 3-Chloro-2-methylmaleylacetate. 3-Chloro-2-methyldienelactone + H2O <=> 3-Chloro-2-methylmaleylacetate (R09220, EC 3.1.1.45). Catalysed by carboxymethylenebutenolidase: Cmbl.
2-Chloro-5-methyl-cis-dienelactone <=> 2-Chloro-5-methylmaleylacetate. 2-Chloro-5-methyl-cis-dienelactone + H2O <=> 2-Chloro-5-methylmaleylacetate (R09222, EC 3.1.1.45). Catalysed by carboxymethylenebutenolidase: Cmbl.

Other genes on the map
Amacr (107151132): alpha-methylacyl-CoA racemase isoform X1 [K01796; EC 5.1.99.4]
Pdhx (107135753): dihydrolipoamide dehydrogenase-binding protein of pyruvate dehydrogenase complex [K13997]

Modules complete in this genome
Pentose phosphate pathway (Pentose phosphate cycle) (M00004)
Pentose phosphate pathway, oxidative phase, glucose-6P => ribulose-5P (M00006)
Pentose phosphate pathway, non-oxidative phase, fructose-6P => ribose-5P (M00007)
